Propanoate metabolism in Clostridium botulinum A str. Hall
Subsystem of AGORA 1.03 Clostridium botulinum A str. Hall, a genome-scale metabolic model of Clostridium botulinum A str. Hall. It holds 11 reactions and 9 genes.

- 2-Hydroxybutyrate + NAD+ <=> 2-Oxobutanoate + H+ + NADH in the cytosol. 2-Hydroxybutyrate:NAD+ Oxidoreductase (EC 1.1.1.27), encoded by g.1489.peg.329.
- 2-Oxobutanoate + CoA => Formate + Propanoyl-CoA in the cytosol. 2-Oxobutanoate formate lyase (EC 2.3.1, 2.3.1.54), encoded by g.1489.peg.2762 or g.1489.peg.1358 or g.1489.peg.2855.
- (S)-lactate + Propanoyl-CoA <=> Lactoyl-CoA + propionate in the cytosol. Lactoyl-CoA:propanoate CoA-transferase, no gene assigned.
- Lactoyl-CoA => H2O + acryloyl-CoA(4-) in the cytosol. Lactoyl-CoA dehydratase, no gene assigned.
- Reduced ferredoxin + acryloyl-CoA(4-) <=> Oxidized ferredoxin + Propanoyl-CoA in the cytosol. propanoyl-CoA:electron-transfer flavoprotein 2,3-oxidoreductase, no gene assigned.
- phosphate + Propanoyl-CoA => CoA + Propanoyl phosphate in the cytosol. Phosphate acetyltransferase (EC 2.3.1.222, 2.3.1.8), encoded by g.1489.peg.1913.
- ADP + Propanoyl phosphate <=> ATP + propionate in the cytosol. Propionate kinase (EC 2.7.2.15), encoded by g.1489.peg.1227.
- (S)-methylmalonyl-CoA(5-) + pyruvate <=> Oxaloacetate + Propanoyl-CoA in the cytosol. S 2 Methyl 3 oxopropanoyl CoA pyruvate carboxyltransferase, encoded by g.1489.peg.2966.
- Malonyl-CoA + pyruvate <=> Acetyl-CoA + Oxaloacetate in the cytosol. Malonyl CoA pyruvate carboxytransferase, encoded by g.1489.peg.2966.
- acetoacetate + ATP + CoA => Acetoacetyl-CoA + AMP + Diphosphate in the cytosol. Acetoacetyl Coenzyme A:Acetate Coa-Transferase (EC 6.2.1.16), encoded by g.1489.peg.1265.
- CoA + 3-oxopropanoate + NADP+ <=> H+ + Malonyl-CoA + NADPH in the cytosol. 3-Oxopropanoate:NADP+ oxidoreductase (decarboxylating, CoA-acetylating), encoded by g.1489.peg.2056.

Genes: g.1489.peg.329, g.1489.peg.1265, g.1489.peg.2966, g.1489.peg.2056, g.1489.peg.2762, g.1489.peg.1358, g.1489.peg.2855, g.1489.peg.1227, g.1489.peg.1913